SRR9206259.asm1 (Gibbons-Lab/2021_microbiome_course_data): Valine, leucine, and isoleucine metabolism
Organism: an organism or community that the file does not name
20 reactions and 15 genes.
The model file names no subsystems; reactions are grouped by the subsystem or pathway that their identifiers have in BiGG, VMH, KEGG or MetaCyc, so a group may be only a fragment of its pathway.

1. Dihydroxy-acid dehydratase (2,3-dihydroxy-3-methylbutanoate) (DHAD1), EC 4.2.1.9
   (R)-2,3-Dihydroxy-3-methylbutanoate → 3-Methyl-2-oxobutanoate + H2O  (cytosol)
   Genes: k141_41_31

2. 2-isopropylmalate synthase (IPPS), EC 2.3.3.13
   3-Methyl-2-oxobutanoate + Acetyl-CoA + H2O → 3-Carboxy-3-hydroxy-4-methylpentanoate + CoA + H+  (cytosol)
   Genes: k141_41_24 or k141_41_27

3. 2-isopropylmalate hydratase (IPPMIb), EC 4.2.1.33
   2-Isopropylmaleate + H2O ⇌ 3-Carboxy-3-hydroxy-4-methylpentanoate  (cytosol)
   Genes: k141_41_25 or k141_41_26 or (k141_41_25 and k141_41_26)

4. Valine transaminase (VALTA), EC 2.6.1.42, 2.6.1.6
   2-Oxoglutarate + L-Valine ⇌ 3-Methyl-2-oxobutanoate + L-Glutamate  (cytosol)
   Genes: k141_40_104 or k141_51_102

5. Valine-pyruvate aminotransferase (VPAMTr), EC 2.6.1.66
   3-Methyl-2-oxobutanoate + L-Alanine ⇌ Pyruvate + L-Valine  (cytosol)
   Genes: k141_0_124

6. 2-aceto-2-hydroxybutanoate synthase (ACHBS), EC 2.2.1.6
   2-Oxobutanoate + H+ + Pyruvate → (S)-2-Aceto-2-hydroxybutanoate + CO2  (cytosol)
   Genes: k141_41_32

7. Ketol-acid reductoisomerase (2-Acetolactate) (KARA2), EC 1.1.1.86
   (S)-2-Aceto-2-hydroxybutanoate + H+ + NADPH ⇌ (R)-2,3-Dihydroxy-3-methylpentanoate + NADP+  (cytosol)
   Genes: k141_41_34

8. Dihydroxy-acid dehydratase (2,3-dihydroxy-3-methylpentanoate) (DHAD2), EC 4.2.1.9
   (R)-2,3-Dihydroxy-3-methylpentanoate → (S)-3-Methyl-2-oxopentanoate + H2O  (cytosol)
   Genes: k141_41_31

9. Isoleucine transaminase (ILETA), EC 2.6.1.42
   2-Oxoglutarate + L-Isoleucine ⇌ (S)-3-Methyl-2-oxopentanoate + L-Glutamate  (cytosol)
   Genes: k141_40_104

10. Leucine transaminase (LEUTA), EC 2.6.1.42, 2.6.1.6, 2.6.1.67
   2-Oxoglutarate + L-Leucine ⇌ 4-Methyl-2-oxopentanoate + L-Glutamate  (cytosol)
   Genes: k141_40_104

11. Acetolactate synthase (ACLS), EC 2.2.1.6
   H+ + 2 Pyruvate → (S)-2-Acetolactate + CO2  (cytosol)
   Genes: k141_41_32

12. Ketol-acid reductoisomerase (2,3-dihydroxy-3-methylbutanoate) (KARA1), EC 1.1.1.383, 1.1.1.86
   (R)-2,3-Dihydroxy-3-methylbutanoate + NADP+ ⇌ (S)-2-Acetolactate + H+ + NADPH  (cytosol)
   Genes: k141_41_34

13. IBHH
   2 methylbutyraldehyde + NADH ⇌ H+ + Isobutanol + NAD+  (cytosol)
   Genes: k141_0_54 or k141_19_27

14. 3-isopropylmalate dehydrogenase (IPMD), EC 1.1.1.85
   3-Carboxy-2-hydroxy-4-methylpentanoate + NAD+ → 3-Carboxy-4-methyl-2-oxopentanoate + H+ + NADH  (cytosol)
   Genes: k141_41_28

15. 2-Oxo-4-methyl-3-carboxypentanoate decarboxylation (OMCDC), EC 1.1.1.85
   3-Carboxy-4-methyl-2-oxopentanoate + H+ → 4-Methyl-2-oxopentanoate + CO2  (cytosol)
   Genes: k141_40_104 or k141_41_28 (can also be spontaneous)

16. 3-isopropylmalate dehydratase (IPPMIa), EC 4.2.1.33
   3-Carboxy-2-hydroxy-4-methylpentanoate ⇌ 2-Isopropylmaleate + H2O  (cytosol)
   Genes: k141_41_25 or k141_41_26 or (k141_41_25 and k141_41_26)

17. MB2CFO
   FAD + 2-methylbutanoyl-CoA → Trans-2-Methylbut-2-enoyl-CoA + FADH2 + 4 H+  (cytosol)
   Genes: k141_54_49

18. Methylmalonate semialdehyde dehydrogenase (MMSAD1), EC 1.2.1.27
   2-Methyl-3-oxopropanoate + CoA + NAD+ → CO2 + NADH + Propanoyl-CoA  (cytosol)

19. L-threonine deaminase (THRD_L), EC 4.3.1.19
   L-Threonine → 2-Oxobutanoate + Ammonium  (cytosol)
   Genes: k141_0_126 or k141_41_32

20. Isoleucine biosynthesi step i (ilvg)
   2-Oxobutanoate + Hydroxy ethyl Thiamin diphosphate → (S)-2-Aceto-2-hydroxybutanoate + Thiamine diphosphate  (cytosol)
   Genes: k141_41_32